One subsystem of Generated by homology with MetaCyc database (JunGeng/Microbiota-D3), a genome-scale metabolic model of Streptococcus gordonii str. Challis substr. CH1: 10 reactions and 11 genes.

1. 2,3-bisphosphoglycerate-dependent phosphoglycerate mutase, EC 5.4.2.11
   2-phospho-D-glycerate ⇌ 3-phospho-D-glycerate  (system)
   Genes: WP_012000174.1

2. phosphoglycerate kinase;3-phosphoglycerate kinase, EC 2.7.2.3
   ATP + 3-phospho-D-glycerate ⇌ ADP + 3-phospho-D-glyceroyl-phosphate  (system)
   Genes: I6L84_RS09835

3. glyceraldehyde-3-phosphate dehydrogenase;NAD-dependent glyceraldehyde-3-phosphate dehydrogenase;NAD+-dependent glyceraldehyde-3-phosphate dehydrogenase;glyceraldehyde 3-phosphate dehydrogenase, EC 1.2.1.12
   D-glyceraldehyde 3-phosphate + NAD+ + phosphate ⇌ 3-phospho-D-glyceroyl-phosphate + NADH + H+  (system)
   Genes: WP_006154814.1

4. glucokinase;alpha-D-glucopyranose 6-kinase;ATP:D-glucose 6-phosphotransferase;hexokinase, EC 2.7.1.1, 2.7.1.2
   ATP + D-Glucose → ADP + D-glucose-6-phosphate + H+  (system)
   Genes: WP_011999673.1 or WP_012000552.1

5. phosphohexose isomerase;phosphoglucose isomerase;glucose-6-phosphate isomerase;Glucose-6-phosphate isomerase;glucose 6-phosphate isomerase, EC 5.3.1.9
   D-glucose-6-phosphate ⇌ beta-D-fructofuranose 6-phosphate  (system)
   Genes: WP_011999696.1

6. 6-phosphofructokinase;6-phosphofructose kinase, EC 2.7.1.11
   ATP + beta-D-fructofuranose 6-phosphate → ADP + beta-D-fructose 1,6-bisphosphate + H+  (system)
   Genes: pfkA

7. fructose-bisphosphate aldolase;fructose-1,6-bisphosphate aldolase;D-fructose-1,6-bisphosphate D-glyceraldehyde-3-phosphate-lyase (glycerone-phosphate-forming);fructose bisphosphate aldolase;D-fructose 1,6-bisphosphate aldolase, EC 4.1.2.13
   beta-D-fructose 1,6-bisphosphate ⇌ glycerone phosphate + D-glyceraldehyde 3-phosphate  (system)
   Genes: WP_008809690.1

8. triose phosphate isomerase;D-glyceraldehyde-3-phosphate aldose-ketose-isomerase;triosephosphate isomerase;triose-phosphate isomerase, EC 5.3.1.1
   D-glyceraldehyde 3-phosphate ⇌ glycerone phosphate  (system)
   Genes: WP_012000225.1

9. enolase;phosphoglycerate enolase;phosphopyruvate hydratase, EC 4.2.1.11
   2-phospho-D-glycerate ⇌ phosphoenolpyruvate + H2O  (system)
   Genes: WP_012130507.1

10. pyruvate kinase, EC 2.7.1.40
   ADP + phosphoenolpyruvate + H+ → ATP + pyruvate  (system)
   Genes: WP_012130429.1

Genes: WP_012000174.1, WP_011999673.1, WP_012000552.1, WP_006154814.1, WP_008809690.1, pfkA, WP_012130507.1, WP_012000225.1, I6L84_RS09835, WP_011999696.1, WP_012130429.1

Subsystem: glycolysis III (from glucose)